# Nitrogen metabolism - Serratia sp. FGI94
KEGG pathway smaf00910
Organism: Serratia sp. FGI94 (Prokaryotes > Bacteria > Enterobacteria > Serratia)
Projected from a reference pathway through KEGG orthologs, so not all of it need apply to this organism.
Class: Metabolism > Energy metabolism

[Dissimilatory nitrate reduction, nitrate => ammonia (module M00530, complete in this genome)]
1) Nitrate => Nitrite. Nitrite + Acceptor + H2O <=> Nitrate + Reduced acceptor (R00798, EC 1.7.99.-). Catalysed by nitrate reductase / nitrite oxidoreductase, alpha subunit: D781_2673, D781_4064; nitrate reductase / nitrite oxidoreductase, beta subunit: D781_2672, D781_4065; assimilatory nitrate reductase catalytic subunit: D781_2691; nitrate reductase gamma subunit: D781_2670, D781_4067; nitrate reductase (cytochrome): D781_3267; nitrate reductase (cytochrome), electron transfer subunit: D781_3264. Alternatively: Nitrate + Hydroquinone <=> Nitrite + Quinone + H2O (R09497, EC 1.7.5.1). Catalysed by nitrate reductase / nitrite oxidoreductase, alpha subunit: D781_2673, D781_4064; nitrate reductase / nitrite oxidoreductase, beta subunit: D781_2672, D781_4065; nitrate reductase gamma subunit: D781_2670, D781_4067. Alternatively: 2 Ferrocytochrome + Nitrate <=> 2 Ferricytochrome + Nitrite + H2O (R03071, EC 1.9.6.1). Catalysed by nitrate reductase (cytochrome): D781_3267.
2) Nitrite => Ammonia. Ammonia + 3 NAD+ + 2 H2O <=> Nitrite + 3 NADH + 3 H+ (R00787, EC 1.7.1.15, 1.7.1.4). Catalysed by nitrite reductase [NAD(P)H]: D781_2692; nitrite reductase (NADH) large subunit: D781_4315; nitrite reductase (NADH) small subunit: D781_4316.

[Further reactions]
  Nitrite => Ammonia. Ammonia + 3 NADP+ + 2 H2O <=> Nitrite + 3 NADPH + 3 H+ (R00789, EC 1.7.1.4). Catalysed by nitrite reductase [NAD(P)H]: D781_2692.
  Ammonia => L-Glutamine. ATP + L-Glutamate + Ammonia <=> ADP + Orthophosphate + L-Glutamine (R00253, EC 6.3.1.2). Catalysed by glutamine synthetase: D781_4543.
  L-Glutamate <=> Ammonia. L-Glutamate + NAD+ + H2O <=> 2-Oxoglutarate + Ammonia + NADH + H+ (R00243, EC 1.4.1.3). Catalysed by glutamate dehydrogenase (NAD(P)+): D781_1032.
  L-Glutamate <=> Ammonia. L-Glutamate + NADP+ + H2O <=> 2-Oxoglutarate + Ammonia + NADPH + H+ (R00248, EC 1.4.1.13, 1.4.1.3, 1.4.1.4). Catalysed by glutamate dehydrogenase (NAD(P)+): D781_1032; glutamate dehydrogenase (NADP+): D781_4386; glutamate synthase (NADPH) large chain: D781_4079; glutamate synthase (NADPH) small chain: D781_4080.
  L-Glutamine => L-Glutamate. 2 L-Glutamate + NADP+ <=> L-Glutamine + 2-Oxoglutarate + NADPH + H+ (R00114, EC 1.4.1.13). Catalysed by glutamate synthase (NADPH) large chain: D781_4079; glutamate synthase (NADPH) small chain: D781_4080.
  CO2 => HCO3-. HCO3- + H+ <=> CO2 + H2O (R10092, EC 4.2.1.1). Catalysed by carbonic anhydrase: D781_0282, D781_3024, D781_3722.
  HCO3- + Cyanate => Carbamate. Cyanate + H+ + HCO3- <=> CO2 + Carbamate (R03546, EC 4.2.1.104). Catalysed by cyanate lyase: D781_3025.
  Hydroxylamine => Ammonia. Ammonia + NAD+ + H2O <=> Hydroxylamine + NADH + H+ (R00143, EC 1.7.99.1). Catalysed by hydroxylamine reductase: D781_1583.
  2-Nitropropane => Nitrite. Ethylnitronate + Oxygen + Reduced FMN <=> Acetaldehyde + Nitrite + FMN + H2O (R00025, EC 1.13.12.16). Catalysed by nitronate monooxygenase: D781_1405.

[Other genes on the map]
  D781_2685: nitrite extrusion protein, nitrite facilitator [K02575]
  D781_4063: nitrite extrusion protein, nitrite facilitator [K02575]
  D781_2695: ABC-type nitrate/sulfonate/bicarbonate transport system, periplasmic component [K15576]
  D781_2694: nitrate ABC transporter, permease protein [K15577]
  D781_2693: nitrate transport ATP-binding subunits C and D [K15578; EC 7.3.2.4]

[Modules complete in this genome]
  Assimilatory nitrate reduction, nitrate => ammonia (M00531)
  Dissimilatory nitrate reduction, nitrate => ammonia (M00530)
